One subsystem of Path2Models BMID000000141060, a genome-scale metabolic model of Burkholderia pseudomallei (strain 668): 25 reactions and 28 genes.
The model assigns no subsystems; reactions are grouped by the KEGG pathway of their KEGG reaction, so a group may be only a fragment of its pathway. Arrows are two-way because the pipeline did not curate directions.

reaction | equation | compartment | EC | gene rule | PMID
butanoyl-CoA:acetyl-CoA C-butanoyltransferase | CoA + 3-oxohexanoyl-CoA ⇌ acetyl-CoA(4-) + butanoyl-CoA | intracellular | 2.3.1.155, 2.3.1.16, 2.3.1.9 | BURPS668_0074 or BURPS668_0396 or BURPS668_2160 or BURPS668_2165 or BURPS668_2292 or BURPS668_0682 | -
Hexanoyl-CoA:acetyl-CoA C-acyltransferase | CoA + 3-oxooctanoyl-CoA ⇌ acetyl-CoA(4-) + hexanoyl-CoA | intracellular | 2.3.1.155, 2.3.1.16, 2.3.1.9 | BURPS668_0682 | -
Octanoyl-CoA:acetyl-CoA C-acyltransferase | CoA + 3-oxodecanoyl-CoA ⇌ acetyl-CoA(4-) + octanoyl-CoA(4-) | intracellular | 2.3.1.155, 2.3.1.16, 2.3.1.9 | BURPS668_0682 | -
Decanoyl-CoA:acetyl-CoA C-acyltransferase | CoA + 3-oxolauroyl-CoA ⇌ acetyl-CoA(4-) + decanoyl-CoA | intracellular | 2.3.1.155, 2.3.1.16, 2.3.1.9 | BURPS668_0682 | -
Lauroyl-CoA:acetyl-CoA C-acyltransferase | CoA + 3-oxotetradecanoyl-CoA ⇌ acetyl-CoA(4-) + lauroyl-CoA(4-) | intracellular | 2.3.1.155, 2.3.1.16, 2.3.1.9 | BURPS668_0682 | -
myristoyl-CoA:acetylCoA C-myristoyltransferase | CoA + 3-oxopalmitoyl-CoA(4-) ⇌ acetyl-CoA(4-) + myristoyl-CoA(4-) | intracellular | 2.3.1.155, 2.3.1.16, 2.3.1.9 | BURPS668_0682 | -
trans-Tetradec-2-enoyl-CoA reductase | H(+) + NADPH + trans-tetradec-2-enoyl-CoA ⇌ myristoyl-CoA(4-) + NADP(+) | intracellular | 1.3.1.38, 1.3.1.8 | BURPS668_0521 or BURPS668_0641 or BURPS668_1313 or BURPS668_2648 or BURPS668_2865 or BURPS668_A2926 | -
hexadecanoyl-CoA:NADP+ trans-2-oxidoreductase | H(+) + (E)-hexadec-2-enoyl-CoA + NADPH ⇌ NADP(+) + palmitoyl-CoA | intracellular | 1.3.1.38, 1.3.1.8 | BURPS668_0521 or BURPS668_0641 or BURPS668_1313 or BURPS668_2648 or BURPS668_2865 or BURPS668_A2926 | -
trans-Dodec-2-enoyl-CoA reductase | H(+) + NADPH + trans-dodec-2-enoyl-CoA(4-) ⇌ lauroyl-CoA(4-) + NADP(+) | intracellular | 1.3.1.38, 1.3.1.8 | BURPS668_0521 or BURPS668_0641 or BURPS668_1313 or BURPS668_2648 or BURPS668_2865 or BURPS668_A2926 | -
trans-Dec-2-enoyl-CoA reductase | H(+) + trans-dec-2-enoyl-CoA + NADPH ⇌ decanoyl-CoA + NADP(+) | intracellular | 1.3.1.38, 1.3.1.8 | BURPS668_0521 or BURPS668_0641 or BURPS668_1313 or BURPS668_2648 or BURPS668_2865 or BURPS668_A2926 | -
trans-Oct-2-enoyl-CoA reductase | H(+) + NADPH + trans-oct-2-enoyl-CoA ⇌ octanoyl-CoA(4-) + NADP(+) | intracellular | 1.3.1.38, 1.3.1.8 | BURPS668_0521 or BURPS668_0641 or BURPS668_1313 or BURPS668_2648 or BURPS668_2865 or BURPS668_A2926 | -
trans-Hex-2-enoyl-CoA reductase | H(+) + NADPH + trans-hex-2-enoyl-CoA ⇌ NADP(+) + hexanoyl-CoA | intracellular | 1.3.1.38, 1.3.1.8 | BURPS668_0521 or BURPS668_0641 or BURPS668_1313 or BURPS668_2648 or BURPS668_2865 or BURPS668_A2926 | -
Palmitoyl-CoA hydrolase | H2O + palmitoyl-CoA ⇌ H(+) + palmitate + CoA | intracellular | 3.1.2.2, 3.1.2.22 | BURPS668_0686 or BURPS668_2311 or BURPS668_1782 or BURPS668_3537 or BURPS668_A2935 | -
(S)-hydroxyhexanoyl-CoA:NAD+ oxidoreductase | H(+) + NADH(2-) + 3-oxohexanoyl-CoA ⇌ (S)-3-hydroxyhexanoyl-CoA + NAD(+) | intracellular | 1.1.1.211, 1.1.1.35 | BURPS668_0075 or BURPS668_0681 or BURPS668_2294 | -
(S)-Hydroxyhexanoyl-CoA hydro-lyase | H2O + trans-hex-2-enoyl-CoA ⇌ (S)-3-hydroxyhexanoyl-CoA | intracellular | 4.2.1.-, 4.2.1.17, 4.2.1.74 | BURPS668_0075 or BURPS668_0420 or BURPS668_3544 | -
(S)-hydroxyoctanoyl-CoA:NAD+ oxidoreductase | H(+) + NADH(2-) + 3-oxooctanoyl-CoA ⇌ (S)-3-hydroxyoctanoyl-CoA + NAD(+) | intracellular | 1.1.1.211, 1.1.1.35 | BURPS668_0075 or BURPS668_0681 or BURPS668_2294 | -
(S)-Hydroxyoctanoyl-CoA hydro-lyase | H2O + trans-oct-2-enoyl-CoA ⇌ (S)-3-hydroxyoctanoyl-CoA | intracellular | 4.2.1.17, 4.2.1.74 | BURPS668_0075 or BURPS668_0420 or BURPS668_3544 | -
(S)-hydroxydecanoyl-CoA:NAD+ oxidoreductase | H(+) + NADH(2-) + 3-oxodecanoyl-CoA ⇌ (S)-3-hydroxydecanoyl-CoA + NAD(+) | intracellular | 1.1.1.211, 1.1.1.35 | BURPS668_0075 or BURPS668_0681 or BURPS668_2294 | -
(S)-Hydroxydecanoyl-CoA hydro-lyase | H2O + trans-dec-2-enoyl-CoA ⇌ (S)-3-hydroxydecanoyl-CoA | intracellular | 4.2.1.17, 4.2.1.74 | BURPS668_0075 or BURPS668_0420 or BURPS668_3544 or MetaCyc_GJ9C_4898_MONOMER or MetaCyc_GJ9C_5017_MONOMER or MetaCyc_GJ9C_6716_MONOMER or MetaCyc_GJ9C_6844_MONOMER or MetaCyc_GJ9C_449_MONOMER or MetaCyc_GJ9C_2288_MONOMER | -
(S)-3-hydroxydodecanoyl-CoA:NAD+ oxidoreductase | H(+) + NADH(2-) + 3-oxolauroyl-CoA ⇌ (S)-3-hydroxylauroyl-CoA + NAD(+) | intracellular | 1.1.1.211, 1.1.1.35 | BURPS668_0075 or BURPS668_0681 or BURPS668_2294 | -
(S)-3-Hydroxydodecanoyl-CoA hydro-lyase | H2O + trans-dodec-2-enoyl-CoA(4-) ⇌ (S)-3-hydroxylauroyl-CoA | intracellular | 4.2.1.17, 4.2.1.74 | BURPS668_0075 or BURPS668_0420 or BURPS668_3544 | -
(S)-3-Hydroxytetradecanoyl-CoA:NAD+ oxidoreductase | H(+) + NADH(2-) + 3-oxotetradecanoyl-CoA ⇌ (S)-3-hydroxytetradecanoyl-CoA + NAD(+) | intracellular | 1.1.1.211, 1.1.1.35 | BURPS668_0075 or BURPS668_0681 or BURPS668_2294 | -
(S)-3-Hydroxytetradecanoyl-CoA hydro-lyase | H2O + trans-tetradec-2-enoyl-CoA ⇌ (S)-3-hydroxytetradecanoyl-CoA | intracellular | 4.2.1.17, 4.2.1.74 | BURPS668_0075 or BURPS668_0420 or BURPS668_3544 | -
(S)-3-Hydroxyhexadecanoyl-CoA:NAD+ oxidoreductase | H(+) + NADH(2-) + 3-oxopalmitoyl-CoA(4-) ⇌ NAD(+) + (S)-3-hydroxypalmitoyl-CoA | intracellular | 1.1.1.211, 1.1.1.35 | BURPS668_0075 or BURPS668_0681 or BURPS668_2294 | -
(S)-3-Hydroxyhexadecanoyl-CoA hydro-lyase | H2O + (E)-hexadec-2-enoyl-CoA ⇌ (S)-3-hydroxypalmitoyl-CoA | intracellular | 4.2.1.17, 4.2.1.74 | BURPS668_0075 or BURPS668_0420 or BURPS668_3544 | -

Subsystem: Fatty acid elongation